Generated from BioCyc Pathway/Genome Database (ErlonMendes/Engenharia-Quimica-MATLAB): biotin-carboxyl carrier protein assembly
Organism: Clostridium acetobutylicum ATCC 824
3 reactions and 3 genes.

reaction | equation | compartment | EC | gene rule | PMID
RXN-7101 | 2 a biotinylated [BCCP monomer] -> a biotinylated [BCCP dimer] | CCO-CYTOSOL | - | - | -
BIOTIN-CARBOXYL-RXN: biotin carboxylase | a biotinylated [BCCP dimer] + hydrogen carbonate + ATP -> phosphate + a carboxylated-biotinylated [BCCP dimer] + ADP + H+ | CCO-CYTOSOL | 6.3.4.14 | - | -
RXN0-5055 | ATP + acetyl-CoA + a carboxylated-biotinylated [BCCP dimer] + H2O -> malonyl-CoA + a biotinylated [BCCP dimer] + ADP + phosphate + H+ | CCO-CYTOSOL | 6.4.1.2 | (CA_C3568) or (CA_C3569) or (CA_C3570) | -

Genes: CA_C3568, CA_C3569, CA_C3570